One subsystem of 657317.3 (emmamglass/PATHGENN), a genome-scale metabolic model of Agathobacter rectalis M104/1: 16 reactions and 25 genes.
The model file names no subsystems; reactions are grouped by the subsystem or pathway that their identifiers have in BiGG, VMH, KEGG or MetaCyc, so a group may be only a fragment of its pathway.
The model names genes by KEGG entries, such as phei:NCTC12003_01174. These are probably homologs, not this organism's own genes.

reaction | equation | compartment | EC | gene rule | PMID
Ribokinase | D-Ribose + ATP <=> ADP + H+ + ribose-5-phosphate | cytosol | 2.7.1.15 | phei:NCTC12003_01174 or thq:T2812B_09120 or sbg:SBG_1519 or mbj:KQ51_01759 | -
5-phosphoribose isomerase | ribose-5-phosphate <=> D-Ribulose5-phosphate | cytosol | 5.3.1.6 | acac:EYQ97_15130 or pcay:FRD00_24375 or ere:EUBREC_1432 | -
Erythrose-4-Phosphate Epimerase | D-Ribulose5-phosphate <=> D-Xylulose5-phosphate | cytosol | 5.1.3.1 | era:ERE_06170 | -
Transketolase | alpha-D-Ribose 5-phosphate + D-Xylulose5-phosphate <=> Sedoheptulose7-phosphate + Glyceraldehyde3-phosphate | cytosol | 2.2.1.1 | era:ERE_05160 or ere:EUBREC_0331 or ere:EUBREC_2459 or ere:EUBREC_2460 | -
D-Fructose 6-phosphate:D-glyceraldehyde-3-phosphate glycolaldehyde transferase | D-Xylulose5-phosphate + D-Erythrose4-phosphate <=> Glyceraldehyde3-phosphate + 6-O-phosphonato-beta-D-fructofuranose | cytosol | 2.2.1.1 | era:ERE_05160 or ere:EUBREC_0331 or ere:EUBREC_2459 or ere:EUBREC_2460 | -
2-Dehydro-3-Deoxy-D-Gluconate-6-Phosphate D-Glyceraldehyde-3-Phosphate-Lyase | 2-Keto-3-deoxy-6-phosphogluconate <=> Pyruvate + Glyceraldehyde3-phosphate | cytosol | 4.1.2.-, 4.1.2.14 | era:ERE_09610 or rgn:RGna_15170 | -
2-Deoxy-D-Ribose-5-Phosphate Acetaldehyde-Lyase (D-Glyceraldehyde-3-Phosphate-Forming) | deoxyribose-5-phosphate <=> Acetaldehyde + Glyceraldehyde3-phosphate | cytosol | 4.1.2.4 | era:ERE_04870 | -
Transaldolase | Glyceraldehyde3-phosphate + Sedoheptulose7-phosphate <=> D-fructose-6-phosphate + D-Erythrose4-phosphate | cytosol | 2.2.1.2 | ere:EUBREC_2461 | -
D-Arabino-Hex-3-Ulose-6-Phosphate Isomerase | D-arabino-6-Phospho-hex-3-ulose <=> 6-O-phosphonato-beta-D-fructofuranose | cytosol | 5.3.1.27 | afu:AF_1796 | -
Phosphogluconate Dehydrogenase (Decarboxylating) | 6-Phospho-D-gluconate + NADP <=> NADPH + CO2 + D-Ribulose5-phosphate | cytosol | 1.1.1.351, 1.1.1.44 | snu:SPNA45_01674 | -
5-phosphoribose pyrophosphorylase | ATP + ribose-5-phosphate <=> AMP + H+ + PRPP | cytosol | 2.7.6.1 | ere:EUBREC_0447 | -
Phosphoglucomutase | Ribose 1-phosphate <=> alpha-D-Ribose 5-phosphate | cytosol | 5.4.2.2, 5.4.2.7 | scou:SCORR_v1c07590 or ert:EUR_25390 or era:ERE_04900 | -
ATP:(R)-glycerate 2-phosphotransferase | Glycerate + ATP <=> 2-Phospho-D-glycerate + ADP + H+ | cytosol | 2.7.1.-, 2.7.1.165, 2.7.1.31 | caer:CSV91_07250 or ert:EUR_01670 | -
2-Deoxy-D-ribose 1-phosphate 1,5-phosphomutase | deoxyribose-1-phosphate <=> deoxyribose-5-phosphate | cytosol | 5.4.2.7 | era:ERE_04900 | -
Deoxyribokinase | deoxyribose-5-phosphate + ADP + H+ <=> Thyminose + ATP | cytosol | 2.7.1.15 | phei:NCTC12003_01174 or thq:T2812B_09120 or sbg:SBG_1519 or mbj:KQ51_01759 | -
ATP:2-dehydro-3-deoxy-D-gluconate 6-phosphotransferase | ATP + 2-keto-3-deoxygluconate <=> 2-Dehydro-3-deoxy-D-galactonate 6-phosphate + ADP + H+ | cytosol | 2.7.1.45 | cso:CLS_12180 | -

Subsystem: Pentose phosphate pathway